Tryptophan metabolism in Bacillus atrophaeus ATCC 49822 2
Subsystem of AGORA2 Bacillus atrophaeus ATCC 49822 2, a genome-scale metabolic model of Bacillus atrophaeus ATCC 49822 2, version 2.01. It holds 14 reactions and 32 genes.

reaction | equation | compartment | EC | gene rule | PMID
ACACT1r: Acetyl Coenzyme A C-Acetyltransferase | 2 Acetyl-CoA <=> Acetoacetyl-CoA + CoA | cytosol | 2.3.1.9 | BATR8222_RS04640 or BATR8222_RS11530 or (AAHT65_RS02290 [WP_003327007.1] or WP_003325490.1 or BATR8222_RS11530) | -
ANS: anthranilate synthase | chorismate + L-glutamine => anthranilate + L-glutamate + H+ + Pyruvate | cytosol | 4.1.3.27 | 743711.3.1216_1.peg or 743711.3.3216_2.peg | -
ANPRT: anthranilate phosphoribosyltransferase | anthranilate + 5-Phospho-alpha-D-ribose 1-diphosphate => Diphosphate + N-(5-Phospho-D-ribosyl)anthranilate | cytosol | 2.4.2.18 | 743711.3.1217_5.peg or 743711.3.2509_5.peg | -
PRAI: phosphoribosylanthranilate isomerase | N-(5-Phospho-D-ribosyl)anthranilate <=> 1-(2-Carboxyphenylamino)-1-deoxy-D-ribulose 5-phosphate | cytosol | 5.3.1.24 | 743711.3.1219_6.peg | -
IGPS: indole-3-glycerol-phosphate synthase | 1-(2-Carboxyphenylamino)-1-deoxy-D-ribulose 5-phosphate + H+ => C-(3-Indolyl)-glycerol 3-phosphate + CO2 + H2O | cytosol | 4.1.1.48 | 743711.3.1218_9.peg | -
TRPS1: tryptophan synthase (indoleglycerol phosphate) | C-(3-Indolyl)-glycerol 3-phosphate + L-serine => Glyceraldehyde 3-phosphate + H2O + L-tryptophan | cytosol | 4.2.1.20 | 743711.3.1220_11.peg or 743711.3.1221_10.peg | -
TRPS3r: (1S,2R)-1-C-(indol-3-yl)glycerol 3-phosphate | C-(3-Indolyl)-glycerol 3-phosphate <=> Glyceraldehyde 3-phosphate + Indole | cytosol | 4.2.1.20 | (BATR8222_RS05805 and BATR8222_RS05800) or BATR8222_RS18275 | -
TRPS2: tryptophan synthase (indole) | Indole + L-serine => H2O + L-tryptophan | cytosol | 4.2.1.122, 4.2.1.20 | (BATR8222_RS05805 and BATR8222_RS05800) or BATR8222_RS18275 | -
ANS2: anthranilate synthase 2 | chorismate + Ammonium => anthranilate + H2O + H+ + Pyruvate | cytosol | 4.1.3.27 | (BATR8222_RS05780 and BATR8222_RS14965) or (BATR8222_RS04665 or WP_003325496.1) | -
FEDHPNTOR: 5-(2-Formylethyl)-4,6-dihydroxypicolinate: NADP+ Oxidoreductase | 5-(beta-Formylethyl)-4,6-dihydroxypicolinate + H2O + NADP+ <=> 5-(beta-Carboxyethyl)-4,6-dihydroxypicolinate + 2 H+ + NADPH | cytosol | - | WP_003328886.1 or BATR8222_RS00960 | -
FEDHPOR: 5-(2-Formylethyl)-4,6-dihydroxypicolinate: NAD+ Oxidoreductase | 5-(beta-Formylethyl)-4,6-dihydroxypicolinate + H2O + NAD+ <=> 5-(beta-Carboxyethyl)-4,6-dihydroxypicolinate + 2 H+ + NADH | cytosol | - | WP_003328886.1 or BATR8222_RS00960 | -
HGLUCL: 3-Hydroxy-L-glutamate 1-carboxy-lyase | 3-Hydroxy-L-glutamate + H+ <=> 4-Amino-3-hydroxybutanoate + CO2 | cytosol | - | BATR8222_RS05865 or BATR8222_RS11335 or WP_013390580.1 or WP_003326955.1 | -
HMR_4227: Catalase | 2 3-hydroxyanthranilate + 4 O2 => Cinnavalininate + 2 Hydrogen peroxide + 4 H+ + 2 superoxide | cytosol | 1.11.1.6 | BATR8222_RS09590 or WP_013390447.1 or WP_003326343.1 or BATR8222_RS15825 or AAHT65_RS19515 [WP_003325485.1] or BATR8222_RS13865 | -
PCLAD: Picolinic Acid Decarboxylase | cis,cis-2-amino-3-(3-oxoprop-1-enyl)but-2-enedioate + H+ => 2-aminomuconate 6-semialdehyde(1-) + CO2 | cytosol | 4.1.1.45 | WP_003324953.1 | -

Genes: BATR8222_RS04640, BATR8222_RS11530, AAHT65_RS02290, WP_003325490.1, 743711.3.1217_5.peg, 743711.3.2509_5.peg, 743711.3.1216_1.peg, 743711.3.3216_2.peg, BATR8222_RS05780, BATR8222_RS14965, BATR8222_RS04665, WP_003325496.1, WP_003328886.1, BATR8222_RS00960, BATR8222_RS05865, BATR8222_RS11335, WP_013390580.1, WP_003326955.1, BATR8222_RS09590, WP_013390447.1, WP_003326343.1, BATR8222_RS15825, AAHT65_RS19515, BATR8222_RS13865, 743711.3.1218_9.peg, WP_003324953.1, 743711.3.1219_6.peg, 743711.3.1220_11.peg, 743711.3.1221_10.peg, BATR8222_RS05805, BATR8222_RS05800, BATR8222_RS18275